Glycerophospholipid metabolism in an organism or community that the file does not name
Subsystem of SRR9222488.asm1 (Gibbons-Lab/2021_microbiome_course_data), a genome-scale metabolic model of an organism or community that the file does not name. It holds 107 reactions and 21 genes.
The model file names no subsystems; reactions are grouped by the subsystem or pathway that their identifiers have in BiGG, VMH, KEGG or MetaCyc, so a group may be only a fragment of its pathway.

1. Acyl-(acyl carrier protein):phosphate acyltransferase (C12:0) (ACPPAT120)
   Dodecanoyl-ACP (n-C12:0ACP) + H+ + Phosphate -> Acyl carrier protein + Dodecanoly-phosphate (n-C12:0)  (cytosol)
   Genes: k79_82_15 or (k79_110_119 and k79_82_15)
   MetaNetX MNXR95395

2. Acyl-phosphate:glycerol-3-phosphate acyltransferase (C12:0) (APG3PAT120)
   Dodecanoly-phosphate (n-C12:0) + Glycerol 3-phosphate -> 1-dodecanoyl-sn-glycerol 3-phosphate + H+ + Phosphate  (cytosol)
   Genes: k79_103_63
   MetaNetX MNXR95869

3. 1-tetradecanoyl-sn-glycerol 3-phosphate O-acyltransferase (n-C12:0) (AGPAT120), EC 2.3.1.51
   1-dodecanoyl-sn-glycerol 3-phosphate + Dodecanoyl-ACP (n-C12:0ACP) -> Acyl carrier protein + 1,2-didodecanoyl-sn-glycerol 3-phosphate  (cytosol)
   Genes: k79_67_52
   MetaNetX MNXR95558

4. CDP-diacylglycerol synthetase (n-C12:0) (DASYN120), EC 2.7.7.41
   CTP + H+ + 1,2-didodecanoyl-sn-glycerol 3-phosphate -> CDP-1,2-didodecanoylglycerol + Diphosphate  (cytosol)
   Genes: k79_1_20
   MetaNetX MNXR97154

5. Phosphatidylglycerol synthase (n-C12:0) (PGSA120), EC 2.7.8.5
   CDP-1,2-didodecanoylglycerol + Glycerol 3-phosphate -> CMP + H+ + Phosphatidylglycerophosphate (didodecanoyl, n-C12:0)  (cytosol)
   Genes: k79_103_82
   MetaNetX MNXR102589

6. Phosphatidylglycerol phosphate phosphatase (n-C14:0) (PGPP120), EC 3.1.3.27
   H2O + Phosphatidylglycerophosphate (didodecanoyl, n-C12:0) -> Phosphatidylglycerol (didodecanoyl, n-C12:0) + Phosphate  (cytosol)
   Genes: k79_66_1
   MetaNetX MNXR102560

7. Phosphatidylserine syntase (n-C12:0) (PSSA120), EC 2.7.8.8
   CDP-1,2-didodecanoylglycerol + L-Serine -> CMP + H+ + Phosphatidylserine (didodecanoyl, n-C12:0)  (cytosol)
   MetaNetX MNXR103266

8. Phosphatidylserine decarboxylase (n-C12:0) (PSD120), EC 4.1.1.65
   H+ + Phosphatidylserine (didodecanoyl, n-C12:0) -> CO2 + Phosphatidylethanolamine (didodecanoyl, n-C12:0)  (cytosol)
   MetaNetX MNXR103229

9. Phosphatidate phosphatase (n-C12:0) (PAPA120)
   H2O + 1,2-didodecanoyl-sn-glycerol 3-phosphate -> 1,2-Diacyl-sn-glycerol (didodecanoyl, n-C12:0) + Phosphate  (cytosol)
   Genes: k79_66_1
   MetaNetX MNXR102347

10. Diacylglycerol kinase (n-C12:0) (DAGK120)
   1,2-Diacyl-sn-glycerol (didodecanoyl, n-C12:0) + ATP -> ADP + H+ + 1,2-didodecanoyl-sn-glycerol 3-phosphate  (cytosol)
   Genes: k79_103_56
   MetaNetX MNXR97091

11. Acyl-(acyl carrier protein):phosphate acyltransferase (C14:1) (ACPPAT141)
   H+ + Phosphate + Cis-tetradec-7-enoyl-[acyl-carrier protein] (n-C14:1) -> Acyl carrier protein + Tetradecanoyl-phosphate (n-C14:1)  (cytosol)
   Genes: k79_82_15 or (k79_110_119 and k79_82_15)
   MetaNetX MNXR95397

12. Acyl-phosphate:glycerol-3-phosphate acyltransferase (C14:1) (APG3PAT141)
   Glycerol 3-phosphate + Tetradecanoyl-phosphate (n-C14:1) -> 1-tetradec-7-enoyl-sn-glycerol 3-phosphate + H+ + Phosphate  (cytosol)
   Genes: k79_103_63
   MetaNetX MNXR95871

13. 1-tetradec-7-enoyl-sn-glycerol 3-phosphate O-acyltransferase (n-C14:1) (AGPAT141), EC 2.3.1.51
   1-tetradec-7-enoyl-sn-glycerol 3-phosphate + Cis-tetradec-7-enoyl-[acyl-carrier protein] (n-C14:1) -> Acyl carrier protein + 1,2-ditetradec-7-enoyl-sn-glycerol 3-phosphate  (cytosol)
   Genes: k79_67_52
   MetaNetX MNXR95560

14. CDP-diacylglycerol synthetase (n-C14:1) (DASYN141), EC 2.7.7.41
   CTP + H+ + 1,2-ditetradec-7-enoyl-sn-glycerol 3-phosphate -> CDP-1,2-ditetradec-7-enoylglycerol + Diphosphate  (cytosol)
   Genes: k79_1_20
   MetaNetX MNXR97156

15. Phosphatidylglycerol synthase (n-C14:1) (PGSA141)
   CDP-1,2-ditetradec-7-enoylglycerol + Glycerol 3-phosphate -> CMP + H+ + Phosphatidylglycerophosphate (ditetradec-7-enoyl, n-C14:1)  (cytosol)
   Genes: k79_103_82
   MetaNetX MNXR102591

16. Phosphatidylglycerol phosphate phosphatase (n-C14:1) (PGPP141)
   H2O + Phosphatidylglycerophosphate (ditetradec-7-enoyl, n-C14:1) -> Phosphatidylglycerol (ditetradec-7-enoyl, n-C14:1) + Phosphate  (cytosol)
   Genes: k79_66_1
   MetaNetX MNXR102562

17. Phosphatidylserine syntase (n-C14:1) (PSSA141)
   CDP-1,2-ditetradec-7-enoylglycerol + L-Serine -> CMP + H+ + Phosphatidylserine (ditetradec-7-enoyl, n-C14:1)  (cytosol)
   MetaNetX MNXR103268

18. Phosphatidylserine decarboxylase (n-C14:1) (PSD141)
   H+ + Phosphatidylserine (ditetradec-7-enoyl, n-C14:1) -> CO2 + Phosphatidylethanolamine (ditetradec-7-enoyl, n-C14:1)  (cytosol)
   MetaNetX MNXR103231

19. Phosphatidate phosphatase (n-C14:1) (PAPA141)
   H2O + 1,2-ditetradec-7-enoyl-sn-glycerol 3-phosphate -> 1,2-Diacyl-sn-glycerol (ditetradec-7-enoyl, n-C14:1) + Phosphate  (cytosol)
   Genes: k79_66_1
   MetaNetX MNXR102349

20. Diacylglycerol kinase (n-C14:1) (DAGK141)
   1,2-Diacyl-sn-glycerol (ditetradec-7-enoyl, n-C14:1) + ATP -> ADP + H+ + 1,2-ditetradec-7-enoyl-sn-glycerol 3-phosphate  (cytosol)
   Genes: k79_103_56
   MetaNetX MNXR97093

21. Acyl-(acyl carrier protein):phosphate acyltransferase (C16:1) (ACPPAT161)
   H+ + Cis-hexadec-9-enoyl-[acyl-carrier protein] (n-C16:1) + Phosphate -> Acyl carrier protein + Hexadecanoyl-phosphate (n-C16:1)  (cytosol)
   Genes: k79_82_15 or (k79_110_119 and k79_82_15)
   MetaNetX MNXR95399

22. Acyl-phosphate:glycerol-3-phosphate acyltransferase (C16:1) (APG3PAT161)
   Glycerol 3-phosphate + Hexadecanoyl-phosphate (n-C16:1) -> 1-hexadec-9-enoyl-sn-glycerol 3-phosphate + H+ + Phosphate  (cytosol)
   Genes: k79_103_63
   MetaNetX MNXR95873

23. 1-hexadec-7-enoyl-sn-glycerol 3-phosphate O-acyltransferase (n-C16:1) (AGPAT161), EC 2.3.1.51
   1-hexadec-9-enoyl-sn-glycerol 3-phosphate + Cis-hexadec-9-enoyl-[acyl-carrier protein] (n-C16:1) -> Acyl carrier protein + 1,2-dihexadec-9-enoyl-sn-glycerol 3-phosphate  (cytosol)
   Genes: k79_67_52
   MetaNetX MNXR95564

24. CDP-diacylglycerol synthetase (n-C16:1) (DASYN161), EC 2.7.7.41
   CTP + H+ + 1,2-dihexadec-9-enoyl-sn-glycerol 3-phosphate -> CDP-1,2-dihexadec-9-enoylglycerol + Diphosphate  (cytosol)
   Genes: k79_1_20
   MetaNetX MNXR97159

25. Phosphatidylglycerol synthase (n-C16:1) (PGSA161), EC 2.7.8.5
   CDP-1,2-dihexadec-9-enoylglycerol + Glycerol 3-phosphate -> CMP + H+ + Phosphatidylglycerophosphate (dihexadec-9-enoyl, n-C16:1)  (cytosol)
   Genes: k79_103_82
   MetaNetX MNXR102594

26. Phosphatidylglycerol phosphate phosphatase (n-C16:1) (PGPP161), EC 3.1.3.27
   H2O + Phosphatidylglycerophosphate (dihexadec-9-enoyl, n-C16:1) -> Phosphatidylglycerol (dihexadec-9-enoyl, n-C16:1) + Phosphate  (cytosol)
   Genes: k79_66_1
   MetaNetX MNXR102565

27. Phosphatidylserine syntase (n-C16:1) (PSSA161), EC 2.7.8.8
   CDP-1,2-dihexadec-9-enoylglycerol + L-Serine -> CMP + H+ + Phosphatidylserine (dihexadec-9-enoyl, n-C16:1)  (cytosol)
   MetaNetX MNXR103270

28. Phosphatidylserine decarboxylase (n-C16:1) (PSD161), EC 4.1.1.65
   H+ + Phosphatidylserine (dihexadec-9-enoyl, n-C16:1) -> CO2 + Phosphatidylethanolamine (dihexadec-9enoyl, n-C16:1)  (cytosol)
   MetaNetX MNXR103233

29. Phosphatidate phosphatase (n-C16:1) (PAPA161)
   H2O + 1,2-dihexadec-9-enoyl-sn-glycerol 3-phosphate -> 1,2-Diacyl-sn-glycerol (dihexadec-9-enoyl, n-C16:1) + Phosphate  (cytosol)
   Genes: k79_66_1
   MetaNetX MNXR102353

30. Diacylglycerol kinase (n-C16:1) (DAGK161)
   1,2-Diacyl-sn-glycerol (dihexadec-9-enoyl, n-C16:1) + ATP -> ADP + H+ + 1,2-dihexadec-9-enoyl-sn-glycerol 3-phosphate  (cytosol)
   Genes: k79_103_56
   MetaNetX MNXR97097

31. Aldose reductase (acetol) (ALR4x)
   Acetol cytosol + H+ + Nicotinamide adenine dinucleotide - reduced -> (R)-Propane-1,2-diol + Nicotinamide adenine dinucleotide  (cytosol)
   Genes: k79_1_40
   MetaNetX MNXR95790

32. Glycerol 3 phosphate dehydrogenase  NAD (G3PD1ir), EC 1.1.1.8, 1.1.1.94
   Dihydroxyacetone phosphate + H+ + Nicotinamide adenine dinucleotide - reduced <-> Glycerol 3-phosphate + Nicotinamide adenine dinucleotide  (cytosol)
   Genes: k79_67_27 or k79_70_44
   Rhea 11092, 11093; KEGG R00842; MetaNetX MNXR99876

33. Glycerol-3-phosphate acyltransferase (C12:0) (G3PAT120), EC 2.3.1.15
   Dodecanoyl-ACP (n-C12:0ACP) + Glycerol 3-phosphate -> 1-dodecanoyl-sn-glycerol 3-phosphate + Acyl carrier protein  (cytosol)
   Genes: k79_110_119 or k79_82_15
   MetaNetX MNXR99854

34. Glycerol-3-phosphate acyltransferase (C14:1) (G3PAT141), EC 2.3.1.15
   Glycerol 3-phosphate + Cis-tetradec-7-enoyl-[acyl-carrier protein] (n-C14:1) -> 1-tetradec-7-enoyl-sn-glycerol 3-phosphate + Acyl carrier protein  (cytosol)
   Genes: k79_110_119
   MetaNetX MNXR99856

35. Glycerol-3-phosphate acyltransferase (C16:1) (G3PAT161), EC 2.3.1.15
   Glycerol 3-phosphate + Cis-hexadec-9-enoyl-[acyl-carrier protein] (n-C16:1) -> 1-hexadec-9-enoyl-sn-glycerol 3-phosphate + Acyl carrier protein  (cytosol)
   Genes: k79_110_119 or k79_82_15
   MetaNetX MNXR99859

36. Phosphatidylglycerol synthase (n-C14:0) (PGSA140)
   CDP-1,2-ditetradecanoylglycerol + Glycerol 3-phosphate -> CMP + H+ + Phosphatidylglycerophosphate (ditetradecanoyl, n-C14:0)  (cytosol)
   Genes: k79_103_82
   MetaNetX MNXR102590

37. Phosphatidylglycerol phosphate phosphatase (n-C14:0) (PGPP140)
   H2O + Phosphatidylglycerophosphate (ditetradecanoyl, n-C14:0) -> Phosphatidylglycerol (ditetradecanoyl, n-C14:0) + Phosphate  (cytosol)
   Genes: k79_66_1
   MetaNetX MNXR102561

38. Phosphatidylglycerol synthase (n-C16:0) (PGSA160), EC 2.7.8.5
   CDP-1,2-dihexadecanoylglycerol + Glycerol 3-phosphate -> CMP + H+ + Phosphatidylglycerophosphate (dihexadecanoyl, n-C16:0)  (cytosol)
   Genes: k79_103_82
   MetaNetX MNXR102592

39. Phosphatidylglycerol phosphate phosphatase (n-C16:0) (PGPP160), EC 3.1.3.27
   H2O + Phosphatidylglycerophosphate (dihexadecanoyl, n-C16:0) -> Phosphatidylglycerol (dihexadecanoyl, n-C16:0) + Phosphate  (cytosol)
   Genes: k79_66_1
   MetaNetX MNXR102563

40. Cardiolipin synthase (n-C16:0) (CLPNS160)
   2 Phosphatidylglycerol (dihexadecanoyl, n-C16:0) <-> Cardiolipin (tetrahexadecanoyl, n-C16:0) + Glycerol  (cytosol)
   Genes: k79_111_28 or k79_114_70
   MetaNetX MNXR96784

41. Phosphatidylglycerol synthase (n-C18:0) (PGSA180), EC 2.7.8.5
   CDP-1,2-dioctadecanoylglycerol + Glycerol 3-phosphate -> CMP + H+ + Phosphatidylglycerophosphate (dioctadecanoyl, n-C18:0)  (cytosol)
   Genes: k79_103_82
   MetaNetX MNXR102595

42. Phosphatidylglycerol phosphate phosphatase (n-C18:0) (PGPP180), EC 3.1.3.27
   H2O + Phosphatidylglycerophosphate (dioctadecanoyl, n-C18:0) -> Phosphatidylglycerol (dioctadecanoyl, n-C18:0) + Phosphate  (cytosol)
   Genes: k79_66_1
   MetaNetX MNXR102566

43. Phosphatidylglycerol synthase (n-C18:1) (PGSA181), EC 2.7.8.5
   CDP-1,2-dioctadec-11-enoylglycerol + Glycerol 3-phosphate -> CMP + H+ + Phosphatidylglycerophosphate (dioctadec-11-enoyl, n-C18:1)  (cytosol)
   Genes: k79_103_82
   MetaNetX MNXR102596

44. Phosphatidylglycerol phosphate phosphatase (n-C18:1) (PGPP181), EC 3.1.3.27
   H2O + Phosphatidylglycerophosphate (dioctadec-11-enoyl, n-C18:1) -> Phosphatidylglycerol (dioctadec-11-enoyl, n-C18:1) + Phosphate  (cytosol)
   Genes: k79_66_1
   MetaNetX MNXR102567

45. Glycerophosphodiester phosphodiesterase (Glycerophosphocholine) (GPDDA1), EC 3.1.4.2, 3.1.4.46
   Sn-Glycero-3-phosphocholine + H2O -> Choline + Glycerol 3-phosphate + H+  (cytosol)
   Genes: k79_113_57 or k79_11_16
   Rhea 16061, 16062; KEGG R01030; MetaNetX MNXR100410

46. Glycerophosphodiester phosphodiesterase (Glycerophosphocholine) (GPDDA1pp), EC 3.1.4.2, 3.1.4.46
   Sn-Glycero-3-phosphocholine + H2O -> Choline + Glycerol 3-phosphate + H+  (periplasm)
   Genes: k79_11_16
   Rhea 16061, 16062; KEGG R01030; MetaNetX MNXR100410

47. Glycerophosphodiester phosphodiesterase (Glycerophosphoserine) (GPDDA3), EC 3.1.4.46
   Glycerophosphoserine + H2O -> Glycerol 3-phosphate + H+ + L-Serine  (cytosol)
   Genes: k79_113_57 or k79_11_16
   Rhea 29875, 29876; MetaNetX MNXR100412

48. Glycerophosphodiester phosphodiesterase (Glycerophosphoserine) (GPDDA3pp), EC 3.1.4.46
   Glycerophosphoserine + H2O -> Glycerol 3-phosphate + H+ + L-Serine  (periplasm)
   Genes: k79_11_16
   Rhea 29875, 29876; MetaNetX MNXR100412

49. Glycerophosphodiester phosphodiesterase (Glycerophosphoglycerol) (GPDDA4), EC 3.1.4.46
   Glycerophosphoglycerol + H2O -> Glycerol 3-phosphate + Glycerol + H+  (cytosol)
   Genes: k79_113_57 or k79_11_16
   MetaNetX MNXR100413

50. Glycerophosphodiester phosphodiesterase (Glycerophosphoinositol) (GPDDA5), EC 3.1.4.44
   Sn-Glycero-3-phospho-1-inositol + H2O -> Glycerol 3-phosphate + H+ + Myo-Inositol  (cytosol)
   Genes: k79_113_57 or k79_114_21 or k79_11_16
   Rhea 16501, 16502; KEGG R01193; MetaNetX MNXR100414

51. Glycerophosphodiester phosphodiesterase (Glycerophosphoinositol) (GPDDA5pp), EC 3.1.4.44
   Sn-Glycero-3-phospho-1-inositol + H2O -> Glycerol 3-phosphate + H+ + Myo-Inositol  (periplasm)
   Genes: k79_11_16
   Rhea 16501, 16502; KEGG R01193; MetaNetX MNXR100414

52. Lysophospholipase L2 (2-acylglycerophosphotidate, n-C14:1) (LPLIPAL2A141), EC 3.1.1.5
   2-tetradec-7-enoyl-sn-glycerol 3-phosphate + H2O -> Glycerol 3-phosphate + 2 H+ + Tetradecenoate (n-C14:1)  (cytosol)
   MetaNetX MNXR101164

53. Lysophospholipase L2 (2-acylglycerophosphotidate, n-C16:1) (LPLIPAL2A161)
   2-hexadec-9-enoyl-sn-glycerol 3-phosphate + H2O -> Glycerol 3-phosphate + 2 H+ + Hexadecenoate (n-C16:1)  (cytosol)
   MetaNetX MNXR101166

54. Lysophospholipase L2 (2-acylglycerophosphoethanolamine, n-C14:1) (LPLIPAL2E141)
   2-Acyl-sn-glycero-3-phosphoethanolamine (n-C14:1) + H2O -> Sn-Glycero-3-phosphoethanolamine + H+ + Tetradecenoate (n-C14:1)  (cytosol)
   MetaNetX MNXR101185

55. Glycerophosphodiester phosphodiesterase (Glycerophosphoethanolamine) (GPDDA2), EC 3.1.4.2, 3.1.4.46
   Sn-Glycero-3-phosphoethanolamine + H2O -> Ethanolamine + Glycerol 3-phosphate + H+  (cytosol)
   Genes: k79_113_57 or k79_11_16
   Rhea 29319, 29320; KEGG R01470; MetaNetX MNXR100411

56. Lysophospholipase L2 (2-acylglycerophosphoethanolamine, n-C16:1) (LPLIPAL2E161)
   2-Acyl-sn-glycero-3-phosphoethanolamine (n-C16:1) + H2O -> Sn-Glycero-3-phosphoethanolamine + H+ + Hexadecenoate (n-C16:1)  (cytosol)
   MetaNetX MNXR101187

57. Phosphatidylglycerol phosphate phosphatase (periplasm, n-C14:0) (PGPP120pp), EC 3.1.3.27
   H2O + Phosphatidylglycerophosphate (didodecanoyl, n-C12:0) -> Phosphatidylglycerol (didodecanoyl, n-C12:0) + Phosphate  (periplasm)
   Genes: k79_66_1
   MetaNetX MNXR102560

58. Cardiolipin synthase (periplasmic, n-C12:0) (CLPNS120pp)
   2 Phosphatidylglycerol (didodecanoyl, n-C12:0) <-> Cardiolipin (tetradodecanoyl, n-C12:0) + Glycerol  (periplasm)
   Genes: k79_111_28 or k79_114_70 or k79_47_14 or k79_77_41
   MetaNetX MNXR96781

59. Cardiolipin hydrolase (periplasm, n-C12:0) (CLPNH120pp)
   Cardiolipin (tetradodecanoyl, n-C12:0) + H2O -> H+ + 1,2-didodecanoyl-sn-glycerol 3-phosphate + Phosphatidylglycerol (didodecanoyl, n-C12:0)  (periplasm)
   MetaNetX MNXR96774

60. Phosphatidate phosphatase (periplasmic, n-C12:0) (PAPA120pp)
   H2O + 1,2-didodecanoyl-sn-glycerol 3-phosphate -> 1,2-Diacyl-sn-glycerol (didodecanoyl, n-C12:0) + Phosphate  (periplasm)
   Genes: k79_66_1
   MetaNetX MNXR102347

61. Phospholipase A2 (phosphatidylglycerol, n-C12:0) (periplasm) (PLIPA2G120pp)
   H2O + Phosphatidylglycerol (didodecanoyl, n-C12:0) -> 1-Acyl-sn-glycero-3-phosphoglycerol (n-C12:0) + Dodecanoate (n-C12:0) + H+  (periplasm)
   MetaNetX MNXR103003

62. Lysophospholipase L1 (2-acylglycerophosphoglycerol, n-C12:0) (periplasm) (LPLIPAL1G120pp)
   1-Acyl-sn-glycero-3-phosphoglycerol (n-C12:0) + H2O -> Dodecanoate (n-C12:0) + Glycerophosphoglycerol + H+  (periplasm)
   MetaNetX MNXR101155

63. Glycerophosphodiester phosphodiesterase (Glycerophosphoglycerol) (GPDDA4pp), EC 3.1.4.46
   Glycerophosphoglycerol + H2O -> Glycerol 3-phosphate + Glycerol + H+  (periplasm)
   Genes: k79_11_16
   MetaNetX MNXR100413

64. Cardiolipin synthase (periplasmic, n-C14:0) (CLPNS140pp)
   2 Phosphatidylglycerol (ditetradecanoyl, n-C14:0) <-> Cardiolipin (tetratetradecanoyl, n-C14:0) + Glycerol  (periplasm)
   Genes: k79_111_28 or k79_114_70 or k79_47_14 or k79_77_41
   MetaNetX MNXR96782

65. Cardiolipin hydrolase (periplasm, n-C14:0) (CLPNH140pp)
   Cardiolipin (tetratetradecanoyl, n-C14:0) + H2O -> H+ + 1,2-ditetradecanoyl-sn-glycerol 3-phosphate + Phosphatidylglycerol (ditetradecanoyl, n-C14:0)  (periplasm)
   MetaNetX MNXR96775

66. Phosphatidate phosphatase (periplasmic, n-C14:0) (PAPA140pp)
   H2O + 1,2-ditetradecanoyl-sn-glycerol 3-phosphate -> 1,2-Diacyl-sn-glycerol (ditetradecanoyl, n-C14:0) + Phosphate  (periplasm)
   Genes: k79_66_1
   MetaNetX MNXR102348

67. Cardiolipin synthase (periplasmic, n-C14:1) (CLPNS141pp)
   2 Phosphatidylglycerol (ditetradec-7-enoyl, n-C14:1) <-> Cardiolipin (tetratetradec-7-enoyl, n-C14:1) + Glycerol  (periplasm)
   Genes: k79_111_28 or k79_114_70 or k79_47_14 or k79_77_41
   MetaNetX MNXR96783

68. Cardiolipin hydrolase (periplasm, n-C14:1) (CLPNH141pp)
   Cardiolipin (tetratetradec-7-enoyl, n-C14:1) + H2O -> H+ + 1,2-ditetradec-7-enoyl-sn-glycerol 3-phosphate + Phosphatidylglycerol (ditetradec-7-enoyl, n-C14:1)  (periplasm)
   MetaNetX MNXR96776

69. Phosphatidate phosphatase (periplasmic, n-C14:1) (PAPA141pp)
   H2O + 1,2-ditetradec-7-enoyl-sn-glycerol 3-phosphate -> 1,2-Diacyl-sn-glycerol (ditetradec-7-enoyl, n-C14:1) + Phosphate  (periplasm)
   Genes: k79_66_1
   MetaNetX MNXR102349

70. Phospholipase A1 (phosphatidate, n-C14:1) (periplasm) (PLIPA1A141pp), EC 3.1.1.32
   H2O + 1,2-ditetradec-7-enoyl-sn-glycerol 3-phosphate -> 2-tetradec-7-enoyl-sn-glycerol 3-phosphate + Tetradecenoate (n-C14:1)  (periplasm)
   MetaNetX MNXR102969

71. Cardiolipin synthase (periplasmic, n-C16:0) (CLPNS160pp)
   2 Phosphatidylglycerol (dihexadecanoyl, n-C16:0) <-> Cardiolipin (tetrahexadecanoyl, n-C16:0) + Glycerol  (periplasm)
   Genes: k79_111_28 or k79_114_70 or k79_47_14 or k79_77_41
   MetaNetX MNXR96784

72. Cardiolipin hydrolase (periplasm, n-C16:0) (CLPNH160pp)
   Cardiolipin (tetrahexadecanoyl, n-C16:0) + H2O -> H+ + 1,2-dihexadecanoyl-sn-glycerol 3-phosphate + Phosphatidylglycerol (dihexadecanoyl, n-C16:0)  (periplasm)
   MetaNetX MNXR96777

73. Phosphatidate phosphatase (periplasmic, n-C16:0) (PAPA160pp), EC 3.1.3.4
   H2O + 1,2-dihexadecanoyl-sn-glycerol 3-phosphate -> 1,2-Diacyl-sn-glycerol (dihexadecanoyl, n-C16:0) + Phosphate  (periplasm)
   Genes: k79_66_1
   MetaNetX MNXR102350

74. Cardiolipin synthase (periplasmic, n-C16:1) (CLPNS161pp)
   2 Phosphatidylglycerol (dihexadec-9-enoyl, n-C16:1) <-> Cardiolipin (tetrahexadec-9-enoyl, n-C16:1) + Glycerol  (periplasm)
   Genes: k79_111_28 or k79_114_70 or k79_47_14 or k79_77_41
   MetaNetX MNXR96786

75. Cardiolipin hydrolase (periplasm, n-C16:1) (CLPNH161pp)
   Cardiolipin (tetrahexadec-9-enoyl, n-C16:1) + H2O -> H+ + 1,2-dihexadec-9-enoyl-sn-glycerol 3-phosphate + Phosphatidylglycerol (dihexadec-9-enoyl, n-C16:1)  (periplasm)
   MetaNetX MNXR96778

76. Phosphatidate phosphatase (periplasmic, n-C16:1) (PAPA161pp)
   H2O + 1,2-dihexadec-9-enoyl-sn-glycerol 3-phosphate -> 1,2-Diacyl-sn-glycerol (dihexadec-9-enoyl, n-C16:1) + Phosphate  (periplasm)
   Genes: k79_66_1
   MetaNetX MNXR102353

77. Phospholipase A1 (phosphatidate, n-C16:1) (periplasm) (PLIPA1A161pp)
   H2O + 1,2-dihexadec-9-enoyl-sn-glycerol 3-phosphate -> 2-hexadec-9-enoyl-sn-glycerol 3-phosphate + Hexadecenoate (n-C16:1)  (periplasm)
   MetaNetX MNXR102971

78. Cardiolipin synthase (periplasmic, n-C18:0) (CLPNS180pp)
   2 Phosphatidylglycerol (dioctadecanoyl, n-C18:0) <-> Cardiolipin (tetraoctadecanoyl, n-C18:0) + Glycerol  (periplasm)
   Genes: k79_111_28 or k79_114_70 or k79_47_14 or k79_77_41
   MetaNetX MNXR96787

79. Cardiolipin hydrolase (periplasm, n-C18:0) (CLPNH180pp)
   Cardiolipin (tetraoctadecanoyl, n-C18:0) + H2O -> H+ + 1,2-dioctadecanoyl-sn-glycerol 3-phosphate + Phosphatidylglycerol (dioctadecanoyl, n-C18:0)  (periplasm)
   MetaNetX MNXR96779

80. Phosphatidate phosphatase (periplasmic, n-C18:0) (PAPA180pp)
   H2O + 1,2-dioctadecanoyl-sn-glycerol 3-phosphate -> 1,2-Diacyl-sn-glycerol (dioctadecanoyl, n-C18:0) + Phosphate  (periplasm)
   Genes: k79_66_1
   MetaNetX MNXR102354

81. Cardiolipin synthase (periplasmic, n-C18:1) (CLPNS181pp)
   2 Phosphatidylglycerol (dioctadec-11-enoyl, n-C18:1) <-> Cardiolipin (tetraoctadec-11-enoyl, n-C18:1) + Glycerol  (periplasm)
   Genes: k79_111_28 or k79_114_70 or k79_47_14 or k79_77_41
   MetaNetX MNXR96788

82. Cardiolipin hydrolase (periplasm, n-C18:1) (CLPNH181pp)
   Cardiolipin (tetraoctadec-11-enoyl, n-C18:1) + H2O -> H+ + 1,2-dioctadec-11-enoyl-sn-glycerol 3-phosphate + Phosphatidylglycerol (dioctadec-11-enoyl, n-C18:1)  (periplasm)
   MetaNetX MNXR96780

83. Phosphatidate phosphatase (periplasmic, n-C18:1) (PAPA181pp)
   H2O + 1,2-dioctadec-11-enoyl-sn-glycerol 3-phosphate -> 1,2-Diacyl-sn-glycerol (dioctadec-11-enoyl, n-C18:1) + Phosphate  (periplasm)
   Genes: k79_66_1
   MetaNetX MNXR102356

84. Phosphatidylglycerol phosphate phosphatase (periplasm, n-C14:0) (PGPP140pp)
   H2O + Phosphatidylglycerophosphate (ditetradecanoyl, n-C14:0) -> Phosphatidylglycerol (ditetradecanoyl, n-C14:0) + Phosphate  (periplasm)
   Genes: k79_66_1
   MetaNetX MNXR102561

85. Phosphatidylglycerol phosphate phosphatase (periplasm, n-C14:1) (PGPP141pp)
   H2O + Phosphatidylglycerophosphate (ditetradec-7-enoyl, n-C14:1) -> Phosphatidylglycerol (ditetradec-7-enoyl, n-C14:1) + Phosphate  (periplasm)
   Genes: k79_66_1
   MetaNetX MNXR102562

86. Phosphatidylglycerol phosphate phosphatase (periplasm, n-C16:0) (PGPP160pp), EC 3.1.3.27
   H2O + Phosphatidylglycerophosphate (dihexadecanoyl, n-C16:0) -> Phosphatidylglycerol (dihexadecanoyl, n-C16:0) + Phosphate  (periplasm)
   Genes: k79_66_1
   MetaNetX MNXR102563

87. Phosphatidylglycerol phosphate phosphatase (periplasm, n-C16:1) (PGPP161pp), EC 3.1.3.27
   H2O + Phosphatidylglycerophosphate (dihexadec-9-enoyl, n-C16:1) -> Phosphatidylglycerol (dihexadec-9-enoyl, n-C16:1) + Phosphate  (periplasm)
   Genes: k79_66_1
   MetaNetX MNXR102565

88. Phosphatidylglycerol phosphate phosphatase (periplasm, n-C18:0) (PGPP180pp), EC 3.1.3.27
   H2O + Phosphatidylglycerophosphate (dioctadecanoyl, n-C18:0) -> Phosphatidylglycerol (dioctadecanoyl, n-C18:0) + Phosphate  (periplasm)
   Genes: k79_66_1
   MetaNetX MNXR102566

89. Phosphatidylglycerol phosphate phosphatase (periplasm, n-C18:1) (PGPP181pp), EC 3.1.3.27
   H2O + Phosphatidylglycerophosphate (dioctadec-11-enoyl, n-C18:1) -> Phosphatidylglycerol (dioctadec-11-enoyl, n-C18:1) + Phosphate  (periplasm)
   Genes: k79_66_1
   MetaNetX MNXR102567

90. Phospholipase A1 (phosphatidylethanolamine, n-C14:1) (periplasm) (PLIPA1E141pp)
   H2O + Phosphatidylethanolamine (ditetradec-7-enoyl, n-C14:1) -> 2-Acyl-sn-glycero-3-phosphoethanolamine (n-C14:1) + H+ + Tetradecenoate (n-C14:1)  (periplasm)
   MetaNetX MNXR102976

91. Phospholipase A1 (phosphatidylethanolamine, n-C16:1) (periplasm) (PLIPA1E161pp)
   H2O + Phosphatidylethanolamine (dihexadec-9enoyl, n-C16:1) -> 2-Acyl-sn-glycero-3-phosphoethanolamine (n-C16:1) + H+ + Hexadecenoate (n-C16:1)  (periplasm)
   MetaNetX MNXR102978

92. Phospholipase A2 (phosphatidylethanolamine, n-C12:0) (periplasm) (PLIPA2E120pp)
   H2O + Phosphatidylethanolamine (didodecanoyl, n-C12:0) -> 1-Acyl-sn-glycero-3-phosphoethanolamine (n-C12:0) + Dodecanoate (n-C12:0) + H+  (periplasm)
   MetaNetX MNXR102996

93. Lysophospholipase L1 (2-acylglycerophosphoethanolamine, n-C12:0) (periplasm) (LPLIPAL1E120pp)
   1-Acyl-sn-glycero-3-phosphoethanolamine (n-C12:0) + H2O -> Dodecanoate (n-C12:0) + Sn-Glycero-3-phosphoethanolamine + H+  (periplasm)
   MetaNetX MNXR101148

94. Glycerophosphodiester phosphodiesterase (Glycerophosphoethanolamine) (GPDDA2pp), EC 3.1.4.2, 3.1.4.46
   Sn-Glycero-3-phosphoethanolamine + H2O -> Ethanolamine + Glycerol 3-phosphate + H+  (periplasm)
   Genes: k79_11_16
   Rhea 29319, 29320; KEGG R01470; MetaNetX MNXR100411

95. Sulfite reductase (SO3R)
   5 H+ + 3 Nicotinamide adenine dinucleotide - reduced + Sulfite -> 3 H2O + Hydrogen sulfide + 3 Nicotinamide adenine dinucleotide  (cytosol)
   Genes: k79_116_87 and k79_116_88 and k79_116_89
   KEGG R10146; MetaNetX MNXR104457

96. Diacylglycerol kinase (n-C14:0) (DAGK140)
   1,2-Diacyl-sn-glycerol (ditetradecanoyl, n-C14:0) + ATP -> ADP + H+ + 1,2-ditetradecanoyl-sn-glycerol 3-phosphate  (cytosol)
   Genes: k79_103_56
   MetaNetX MNXR97092

97. CDP-diacylglycerol synthetase (n-C14:0) (DASYN140), EC 2.7.7.41
   CTP + H+ + 1,2-ditetradecanoyl-sn-glycerol 3-phosphate -> CDP-1,2-ditetradecanoylglycerol + Diphosphate  (cytosol)
   Genes: k79_1_20
   MetaNetX MNXR97155

98. Phosphatidate phosphatase (n-C14:0) (PAPA140)
   H2O + 1,2-ditetradecanoyl-sn-glycerol 3-phosphate -> 1,2-Diacyl-sn-glycerol (ditetradecanoyl, n-C14:0) + Phosphate  (cytosol)
   Genes: k79_66_1
   MetaNetX MNXR102348

99. Diacylglycerol kinase (n-C16:0) (DAGK160), EC 2.7.1.107
   1,2-Diacyl-sn-glycerol (dihexadecanoyl, n-C16:0) + ATP -> ADP + H+ + 1,2-dihexadecanoyl-sn-glycerol 3-phosphate  (cytosol)
   Genes: k79_103_56
   MetaNetX MNXR97094

100. CDP-diacylglycerol synthetase (n-C16:0) (DASYN160), EC 2.7.7.41
   CTP + H+ + 1,2-dihexadecanoyl-sn-glycerol 3-phosphate -> CDP-1,2-dihexadecanoylglycerol + Diphosphate  (cytosol)
   Genes: k79_1_20
   MetaNetX MNXR97157

101. Phosphatidate phosphatase (n-C16:0) (PAPA160), EC 3.1.3.4
   H2O + 1,2-dihexadecanoyl-sn-glycerol 3-phosphate -> 1,2-Diacyl-sn-glycerol (dihexadecanoyl, n-C16:0) + Phosphate  (cytosol)
   Genes: k79_66_1
   MetaNetX MNXR102350

102. Diacylglycerol kinase (n-C18:0) (DAGK180)
   1,2-Diacyl-sn-glycerol (dioctadecanoyl, n-C18:0) + ATP -> ADP + H+ + 1,2-dioctadecanoyl-sn-glycerol 3-phosphate  (cytosol)
   Genes: k79_103_56
   MetaNetX MNXR97098

103. CDP-diacylglycerol synthetase (n-C18:0) (DASYN180), EC 2.7.7.41
   CTP + H+ + 1,2-dioctadecanoyl-sn-glycerol 3-phosphate -> CDP-1,2-dioctadecanoylglycerol + Diphosphate  (cytosol)
   Genes: k79_1_20
   MetaNetX MNXR97160

104. Phosphatidate phosphatase (n-C18:0) (PAPA180)
   H2O + 1,2-dioctadecanoyl-sn-glycerol 3-phosphate -> 1,2-Diacyl-sn-glycerol (dioctadecanoyl, n-C18:0) + Phosphate  (cytosol)
   Genes: k79_66_1
   MetaNetX MNXR102354

105. Diacylglycerol kinase (n-C18:1) (DAGK181)
   1,2-Diacyl-sn-glycerol (dioctadec-11-enoyl, n-C18:1) + ATP -> ADP + H+ + 1,2-dioctadec-11-enoyl-sn-glycerol 3-phosphate  (cytosol)
   Genes: k79_103_56
   MetaNetX MNXR97100

106. CDP-diacylglycerol synthetase (n-C18:1) (DASYN181), EC 2.7.7.41
   CTP + H+ + 1,2-dioctadec-11-enoyl-sn-glycerol 3-phosphate -> CDP-1,2-dioctadec-11-enoylglycerol + Diphosphate  (cytosol)
   Genes: k79_1_20
   MetaNetX MNXR97161

107. Phosphatidate phosphatase (n-C18:1) (PAPA181)
   H2O + 1,2-dioctadec-11-enoyl-sn-glycerol 3-phosphate -> 1,2-Diacyl-sn-glycerol (dioctadec-11-enoyl, n-C18:1) + Phosphate  (cytosol)
   Genes: k79_66_1
   MetaNetX MNXR102356

Genes: k79_82_15, k79_110_119, k79_67_52, k79_1_40, k79_103_63, k79_111_28, k79_114_70, k79_47_14, k79_77_41, k79_103_56, k79_1_20, k79_67_27, k79_70_44, k79_113_57, k79_11_16, k79_114_21, k79_66_1, k79_103_82, k79_116_87, k79_116_88, k79_116_89